A KEGG organism pathway
Organism: Pseudomonas muyukensis (Prokaryotes > Bacteria > other Gammaproteobacteria > Pseudomonas) (part 7 of 9)
Projected from a reference pathway through KEGG orthologs, so not all of it need apply to this organism.

Further reactions
- Pyruvate <=> Acetyl-CoA. Pyruvate + CoA + NAD+ <=> Acetyl-CoA + CO2 + NADH + H+ (R00209, EC 1.2.1.104). Catalysed by pyruvate dehydrogenase E1 component: aceE (KSS95_01255), mdeB (KSS95_07570), aceE (KSS95_15440); dihydrolipoyl dehydrogenase: lpdA; pyruvate dehydrogenase E2 component (dihydrolipoyllysine-residue acetyltransferase): aceF (KSS95_01260).
- Pyruvate <=> (R)-Lactate. (R)-Lactate + Acceptor <=> Pyruvate + Reduced acceptor (R00297, EC 1.1.99.6). Catalysed by D-lactate dehydrogenase: KSS95_24205.
- Pyruvate <=> (R)-Lactate. (R)-Lactate + NAD+ <=> Pyruvate + NADH + H+ (R00704, EC 1.1.1.28). Catalysed by D-lactate dehydrogenase: KSS95_09240.
- Pyruvate <=> L-Cysteine. L-Cysteine + H2O <=> Hydrogen sulfide + Pyruvate + Ammonia (R00782, EC 4.4.1.1). Catalysed by cystathionine gamma-lyase: KSS95_20955.
- L-Cystine <=> Thiocysteine. L-Cystine + H2O <=> Pyruvate + Ammonia + Thiocysteine (R02408, EC 4.4.1.1). Catalysed by cystathionine gamma-lyase: KSS95_20955.
- L-Cysteate <=> 3-Sulfopyruvate. L-Cysteate + 2-Oxoglutarate <=> 3-Sulfopyruvate + L-Glutamate (R02433, EC 2.6.1.1). Catalysed by aspartate aminotransferase: KSS95_20380.
- D-Alanine <=> D-Alanyl-D-alanine. ATP + 2 D-Alanine <=> ADP + Orthophosphate + D-Alanyl-D-alanine (R01150, EC 6.3.2.4). Catalysed by D-alanine-D-alanine ligase: KSS95_07730.
- Pyruvate <=> Mercaptopyruvate. Mercaptopyruvate + Thioredoxin <=> Hydrogen sulfide + Pyruvate + Thioredoxin disulfide (R03105, EC 2.8.1.2). Catalysed by thiosulfate/3-mercaptopyruvate sulfurtransferase: KSS95_04435, rhdA (KSS95_05480).
- 3-Sulfinylpyruvate <=> 3-Sulfino-L-alanine. 3-Sulfino-L-alanine + 2-Oxoglutarate <=> 3-Sulfinylpyruvate + L-Glutamate (R02619, EC 2.6.1.1). Catalysed by aspartate aminotransferase: KSS95_20380.
- L-Cysteine + [Enzyme]-cysteine <=> [Enzyme]-S-sulfanylcysteine. [Enzyme]-cysteine + L-Cysteine <=> [Enzyme]-S-sulfanylcysteine + L-Alanine (R07460, EC 2.8.1.7). Catalysed by cysteine desulfurase: KSS95_17045, KSS95_23240.
- Mercaptopyruvate <=> L-Cysteine. L-Cysteine + 2-Oxoglutarate <=> Mercaptopyruvate + Glutamate (R00896, EC 2.6.1.1). Catalysed by aspartate aminotransferase: KSS95_20380.
- Phosphoenolpyruvate <=> Pyruvate. Nucleoside triphosphate + Pyruvate <=> NDP + Phosphoenolpyruvate (R02320, EC 2.7.1.40). Catalysed by pyruvate kinase: pyk.
- Oxaloacetate <=> L-Aspartate. L-Aspartate + H2O + Oxygen <=> Oxaloacetate + Ammonia + Hydrogen peroxide (R00357, EC 1.4.3.16). Catalysed by L-aspartate oxidase: nadB.
- Glyoxylate <=> Glycolate. Glycolate + NAD+ <=> Glyoxylate + NADH + H+ (R00717, EC 1.1.1.29). Catalysed by glycerate dehydrogenase: KSS95_23650.
- 2-Oxoglutarate <=> Succinyl-CoA. 2-Oxoglutarate + CoA + NAD+ <=> Succinyl-CoA + CO2 + NADH + H+ (R08549, EC 1.2.1.105). Catalysed by 2-oxoglutarate dehydrogenase E1 component: KSS95_19435; dihydrolipoyl dehydrogenase: lpdA; 2-oxoglutarate dehydrogenase E2 component (dihydrolipoamide succinyltransferase): odhB.
- D-Glutamate <=> D-Glutamine. D-Glutamine + H2O <=> D-Glutamate + Ammonia (R01579, EC 3.5.1.2, 3.5.1.38). Catalysed by glutaminase: glsB; glutamin-(asparagin-)ase: KSS95_13400.
- 5'-Methylthioadenosine <=> 5'-S-Methyl-5'-thioinosine. 5'-Methylthioadenosine + H2O <=> 5'-S-Methyl-5'-thioinosine + Ammonia (R09660, EC 3.5.4.31). Catalysed by 5-methylthioadenosine/S-adenosylhomocysteine deaminase: KSS95_09775.
- Succinate semialdehyde <=> 2,4-Dihydroxyhept-2-enedioate. Succinate semialdehyde + Pyruvate <=> 2,4-Dihydroxyhept-2-enedioate (R01647, EC 4.1.2.52). Catalysed by 4-hydroxy-2-oxoheptanedioate aldolase: hpaI (KSS95_14990).
- 2-Hydroxy-2,4-pentadienoate <=> 2-Hydroxy-6-oxonona-2,4-diene-1,9-dioate. 2-Hydroxy-2,4-pentadienoate + Succinate <=> 2-Hydroxy-6-oxonona-2,4-diene-1,9-dioate + H2O (R02603, EC 3.7.1.14). Catalysed by 2-hydroxy-6-oxonona-2,4-dienedioate hydrolase: KSS95_17255.
- 2-Methylpropanoyl-CoA <=> 2-Methylprop-2-enoyl-CoA. 2-Methylpropanoyl-CoA + Acceptor <=> 2-Methylprop-2-enoyl-CoA + Reduced acceptor (R02661, EC 1.3.8.1, 1.3.8.7). Catalysed by butyryl-CoA dehydrogenase: KSS95_19080; acyl-CoA dehydrogenase: KSS95_17035.
- 2-Methylprop-2-enoyl-CoA <=> (S)-3-Hydroxyisobutyryl-CoA. 2-Methylprop-2-enoyl-CoA + H2O <=> (S)-3-Hydroxyisobutyryl-CoA (R04224, EC 4.2.1.17). Catalysed by enoyl-CoA hydratase: KSS95_19075; 3-hydroxyacyl-CoA dehydrogenase / enoyl-CoA hydratase / 3-hydroxybutyryl-CoA epimerase / enoyl-CoA isomerase: fadB.
- (S)-3-Hydroxyisobutyrate <=> (S)-Methylmalonate semialdehyde. (S)-3-Hydroxyisobutyrate + NAD+ <=> (S)-Methylmalonate semialdehyde + NADH + H+ (R05066, EC 1.1.1.31). Catalysed by 3-hydroxyisobutyrate dehydrogenase: mmsB (KSS95_06240).
- (S)-Methylmalonate semialdehyde <=> Propanoyl-CoA. (S)-Methylmalonate semialdehyde + CoA + NAD+ <=> Propanoyl-CoA + CO2 + NADH + H+ (R00935, EC 1.2.1.27). Catalysed by malonate-semialdehyde dehydrogenase (acetylating) / methylmalonate-semialdehyde dehydrogenase: KSS95_06170, KSS95_06235.
- (S)-Methylmalonate semialdehyde <=> Methylmalonate. (S)-Methylmalonate semialdehyde + NAD+ + H2O <=> Methylmalonate + NADH + H+ (R03869, EC 1.2.1.3). Catalysed by aldehyde dehydrogenase (NAD+): KSS95_13525.
- (S)-Methylmalonate semialdehyde <=> L-3-Aminoisobutanoate. L-Alanine + (S)-Methylmalonate semialdehyde <=> Pyruvate + L-3-Aminoisobutanoate (R04187, EC 2.6.1.18). Catalysed by beta-alanine--pyruvate transaminase: KSS95_06165.
- 2-Methylpropanoyl-CoA <=> [Dihydrolipoyllysine-residue (2-methylpropanoyl)transferase] S-(2-methylpropanoyl)dihydrolipoyllysine. 2-Methylpropanoyl-CoA + Enzyme N6-(dihydrolipoyl)lysine <=> CoA + [Dihydrolipoyllysine-residue (2-methylpropanoyl)transferase] S-(2-methylpropanoyl)dihydrolipoyllysine (R02662, EC 2.3.1.168). Catalysed by 2-oxoisovalerate dehydrogenase E2 component (dihydrolipoyl transacylase): KSS95_20210.
- D-Phenylalanine <=> Phenylpyruvate. D-Phenylalanine + H2O + Quinone <=> Phenylpyruvate + Ammonia + Hydroquinone (R01374, EC 1.4.5.1). Catalysed by D-amino-acid dehydrogenase: dadA (KSS95_03725), KSS95_19670.
- Phenylpyruvate <=> 2-Hydroxyphenylacetate. Phenylpyruvate + Oxygen <=> 2-Hydroxyphenylacetate + CO2 (R01372, EC 1.13.11.27). Catalysed by 4-hydroxyphenylpyruvate dioxygenase: hppD.
- 2-Phenylacetamide <=> Phenylacetic acid. 2-Phenylacetamide + H2O <=> Phenylacetic acid + Ammonia (R02540, EC 3.5.1.4). Catalysed by amidase: KSS95_17720.
- Phenylacetic acid <=> Phenylacetaldehyde. Phenylacetaldehyde + NAD+ + H2O <=> Phenylacetic acid + NADH + H+ (R02536, EC 1.2.1.39). Catalysed by phenylacetaldehyde dehydrogenase: KSS95_15525, KSS95_15680.
- L-Phenylalanine <=> N-Acetyl-L-phenylalanine. Acetyl-CoA + L-Phenylalanine <=> CoA + N-Acetyl-L-phenylalanine (R00693, EC 2.3.1.53). Catalysed by L-phenylalanine/L-methionine N-acetyltransferase: KSS95_15975.
- L-Phenylalanine <=> 2-Phenylacetamide. L-Phenylalanine + Oxygen <=> 2-Phenylacetamide + CO2 (R00698, EC 1.11.1.21). Catalysed by catalase-peroxidase: katG (KSS95_14100).
- L-Phenylalanine <=> Phenethylamine. L-Phenylalanine <=> Phenethylamine + CO2 (R00699, EC 4.1.1.28). Catalysed by aromatic-L-amino-acid/L-tryptophan decarboxylase: KSS95_14090.
- L-Phenylalanine <=> L-Tyrosine. Tetrahydrobiopterin + L-Phenylalanine + Oxygen <=> Dihydrobiopterin + L-Tyrosine + H2O (R01795, EC 1.14.16.1). Catalysed by phenylalanine-4-hydroxylase: phhA (KSS95_20370).
- 4-Hydroxyphenylacetaldehyde <=> 4-Hydroxyphenylacetate. 4-Hydroxyphenylacetaldehyde + NAD+ + H2O <=> 4-Hydroxyphenylacetate + NADH + H+ (R02695, EC 1.2.1.39). Catalysed by phenylacetaldehyde dehydrogenase: KSS95_15525, KSS95_15680.
- 4-Hydroxyphenylacetate <=> 3,4-Dihydroxyphenylacetate. 4-Hydroxyphenylacetate + Oxygen + NADH + H+ <=> 3,4-Dihydroxyphenylacetate + NAD+ + H2O (R02698, EC 1.14.14.9). Catalysed by 4-hydroxyphenylacetate 3-monooxygenase: KSS95_15520.
- Mandelonitrile <=> Prunasin. Prunasin + H2O <=> Mandelonitrile + D-Glucose (R02558, EC 3.2.1.21). Catalysed by beta-glucosidase: bglX (KSS95_08265).
- Prunasin <=> Amygdalin. Prunasin + D-Glucose <=> Amygdalin + H2O (R02985, EC 3.2.1.21). Catalysed by beta-glucosidase: bglX.
- Quercetin <=> Isoquercitrin. Isoquercitrin + H2O <=> Quercetin + beta-D-Glucose (R13065, EC 3.2.1.21). Catalysed by beta-glucosidase: bglX.
- 4-Coumaryl alcohol <=> p-Hydroxyphenyl lignin (R04007, EC 1.11.1.21). Catalysed by catalase-peroxidase: katG.
- Coniferyl alcohol <=> Guaiacyl lignin (R02596, EC 1.11.1.21). Catalysed by catalase-peroxidase: katG.
- Sinapyl alcohol <=> Syringyl lignin (R03919, EC 1.11.1.21). Catalysed by catalase-peroxidase: katG.
- Itaconate <=> Itaconyl-CoA. ATP + Itaconate + CoA <=> ADP + Orthophosphate + Itaconyl-CoA (R02404, EC 6.2.1.5). Catalysed by succinyl-CoA synthetase alpha subunit: sucD; succinyl-CoA synthetase beta subunit: sucC.
- GTP <=> GMP. GTP + H2O <=> GMP + Diphosphate (R00426, EC 3.6.1.9). Catalysed by nucleoside triphosphate diphosphatase: mazG.
- GTP <=> Guanosine 3'-diphosphate 5'-triphosphate. ATP + GTP <=> AMP + Guanosine 3'-diphosphate 5'-triphosphate (R00429, EC 2.7.6.5). Catalysed by GTP pyrophosphokinase: relA (KSS95_09270); GTP diphosphokinase / guanosine-3',5'-bis(diphosphate) 3'-diphosphatase: spoT (KSS95_03565).
- Guanosine 3'-diphosphate 5'-triphosphate <=> Guanosine 3',5'-bis(diphosphate). Guanosine 3'-diphosphate 5'-triphosphate + H2O <=> Guanosine 3',5'-bis(diphosphate) + Orthophosphate (R03409, EC 3.6.1.11, 3.6.1.40). Catalysed by exopolyphosphatase / guanosine-5'-triphosphate,3'-diphosphate pyrophosphatase: ppx (KSS95_03985).
- Guanosine 3',5'-bis(diphosphate) <=> GDP. Guanosine 3',5'-bis(diphosphate) + H2O <=> GDP + Diphosphate (R00336, EC 3.1.7.2). Catalysed by GTP diphosphokinase / guanosine-3',5'-bis(diphosphate) 3'-diphosphatase: spoT.
- GDP <=> GTP. GTP + Pyruvate <=> GDP + Phosphoenolpyruvate (R00430, EC 2.7.1.40). Catalysed by pyruvate kinase: pyk.
- GTP <=> 3',5'-Cyclic GMP. GTP <=> 3',5'-Cyclic GMP + Diphosphate (R00434, EC 4.6.1.1). Catalysed by adenylate cyclase, class 1: KSS95_02365.
- Guanine <=> GMP. GMP + Diphosphate <=> Guanine + 5-Phospho-alpha-D-ribose 1-diphosphate (R01229, EC 2.4.2.22, 2.4.2.8). Catalysed by hypoxanthine phosphoribosyltransferase: KSS95_23725; xanthine phosphoribosyltransferase: KSS95_03750.
- Xanthine <=> Xanthosine 5'-phosphate. Xanthosine 5'-phosphate + Diphosphate <=> Xanthine + 5-Phospho-alpha-D-ribose 1-diphosphate (R02142, EC 2.4.2.22, 2.4.2.8). Catalysed by hypoxanthine phosphoribosyltransferase: KSS95_23725; xanthine phosphoribosyltransferase: KSS95_03750.
- Xanthosine 5'-phosphate <=> Xanthosine. Xanthosine 5'-phosphate + H2O <=> Xanthosine + Orthophosphate (R02719, EC 3.1.3.5). Catalysed by 5'-nucleotidase: KSS95_17550; 5'/3'-nucleotidase: surE.
- Xanthosine <=> Xanthine. Xanthosine + Orthophosphate <=> Xanthine + alpha-D-Ribose 1-phosphate (R02297, EC 2.4.2.1). Catalysed by purine/pyrimidine-nucleoside phosphorylase: KSS95_11120.
- dGTP <=> dGMP. dGTP + H2O <=> dGMP + Diphosphate (R01855, EC 3.6.1.-). Catalysed by XTP/dITP diphosphohydrolase: rdgB (KSS95_04535).
- dGTP <=> Deoxyguanosine. dGTP + H2O <=> Deoxyguanosine + Triphosphate (R01856, EC 3.1.5.1). Catalysed by dGTPase: KSS95_10860, dgt (KSS95_14805).
- Deoxyguanosine <=> dGMP. dGMP + H2O <=> Deoxyguanosine + Orthophosphate (R01968, EC 3.1.3.5). Catalysed by 5'-nucleotidase: KSS95_17550; 5'/3'-nucleotidase: surE.
- Dihydrofolate <=> Folate. Dihydrofolate + NAD+ <=> Folate + NADH + H+ (R02235, EC 1.5.1.3). Catalysed by dihydrofolate reductase: KSS95_04365.
- Folate <=> Tetrahydrofolate. Tetrahydrofolate + 2 NAD+ <=> Folate + 2 NADH + 2 H+ (R00937, EC 1.5.1.3). Catalysed by dihydrofolate reductase: KSS95_04365.
- Tetrahydrofolate <=> 10-Formyltetrahydrofolate. 10-Formyltetrahydrofolate + H2O <=> Formate + Tetrahydrofolate (R00944, EC 3.5.1.10). Catalysed by formyltetrahydrofolate deformylase: purU (KSS95_01315), purU (KSS95_08060).
- Folinic acid <=> 5,10-Methenyltetrahydrofolate. ATP + Folinic acid + H+ <=> ADP + Orthophosphate + 5,10-Methenyltetrahydrofolate (R02301, EC 6.3.3.2). Catalysed by 5-formyltetrahydrofolate cyclo-ligase: KSS95_02105.
- Tetrahydrofolate <=> 10-Formyltetrahydrofolate. L-Methionyl-tRNA + 10-Formyltetrahydrofolate <=> Tetrahydrofolate + N-Formylmethionyl-tRNA (R03940, EC 2.1.2.9). Catalysed by methionyl-tRNA formyltransferase: fmt (KSS95_03005), KSS95_21045.
- Tetrahydrofolate <=> 5,10-Methenyltetrahydrofolate. 5'-Phosphoribosylglycinamide + 5,10-Methenyltetrahydrofolate + H2O <=> 5'-Phosphoribosyl-N-formylglycinamide + Tetrahydrofolate (R04326, EC 2.1.2.2). Catalysed by phosphoribosylglycinamide formyltransferase 1: purN.
- Folate <=> Tetrahydrofolate. Tetrahydrofolate + 2 NADP+ <=> Folate + 2 NADPH + 2 H+ (R00940, EC 1.5.1.3). Catalysed by dihydrofolate reductase: KSS95_04365.
- Dihydrofolate <=> Folate. Dihydrofolate + NADP+ <=> Folate + NADPH + H+ (R02236, EC 1.5.1.3). Catalysed by dihydrofolate reductase: KSS95_04365.
- Thiosulfate <=> Sulfite. Thiosulfate + Cyanide ion <=> Sulfite + Thiocyanate (R01931, EC 2.8.1.1). Catalysed by thiosulfate/3-mercaptopyruvate sulfurtransferase: KSS95_04435, rhdA; thiosulfate sulfurtransferase: glpE (KSS95_00910).
- P1,P4-Bis(5'-adenosyl)tetraphosphate <=> ADP. P1,P4-Bis(5'-adenosyl)tetraphosphate + H2O <=> 2 ADP (R00125, EC 3.6.1.41). Catalysed by bis(5'-nucleosyl)-tetraphosphatase (symmetrical): KSS95_00905.
- AMP <=> Adenine. AMP + H2O <=> Adenine + D-Ribose 5-phosphate (R00182, EC 3.2.2.4). Catalysed by AMP nucleosidase: amn (KSS95_24505); pyrimidine/purine-5'-nucleotide nucleosidase: ppnN (KSS95_17540).
- Adenosine <=> Adenine. Adenosine + Orthophosphate <=> Adenine + alpha-D-Ribose 1-phosphate (R01561, EC 2.4.2.1). Catalysed by purine-nucleoside/S-methyl-5'-thioadenosine phosphorylase / adenosine deaminase: pgeF; purine/pyrimidine-nucleoside phosphorylase: KSS95_11120.
- AMP <=> Adenine. AMP + Diphosphate <=> Adenine + 5-Phospho-alpha-D-ribose 1-diphosphate (R00190, EC 2.4.2.7). Catalysed by adenine phosphoribosyltransferase: KSS95_11035.
- ATP <=> AMP. ATP + H2O <=> AMP + Diphosphate (R00087, EC 3.6.1.9). Catalysed by nucleoside triphosphate diphosphatase: mazG.
- ATP <=> 3',5'-Cyclic AMP. ATP <=> 3',5'-Cyclic AMP + Diphosphate (R00089, EC 4.6.1.1). Catalysed by adenylate cyclase, class 1: KSS95_02365.
- 3',5'-Cyclic AMP <=> AMP. 3',5'-Cyclic AMP + H2O <=> AMP (R00191, EC 3.1.4.53). Catalysed by 3',5'-cyclic-AMP phosphodiesterase: cpdA (KSS95_05430).
- dATP <=> dADP. dATP + Pyruvate <=> dADP + Phosphoenolpyruvate (R01138, EC 2.7.1.40). Catalysed by pyruvate kinase: pyk.
- dADP <=> dAMP. ATP + dAMP <=> ADP + dADP (R01547, EC 2.7.4.3). Catalysed by adenylate kinase: adk.
- dAMP <=> Deoxyadenosine. dAMP + H2O <=> Deoxyadenosine + Orthophosphate (R02088, EC 3.1.3.5). Catalysed by 5'-nucleotidase: KSS95_17550; 5'/3'-nucleotidase: surE.
- Methanesulfonic acid <=> Sulfite. Methanesulfonic acid + Reduced FMN + Oxygen <=> FMN + Sulfite + H2O + Formaldehyde (R10206, EC 1.14.14.34, 1.14.14.5). Catalysed by FMN reductase: ssuE (KSS95_04070); alkanesulfonate monooxygenase: ssuD (KSS95_04080).
- L-Methionine <=> Methanethiol. L-Methionine + H2O <=> Methanethiol + Ammonia + 2-Oxobutanoate (R00654, EC 4.4.1.11). Catalysed by methionine-gamma-lyase: KSS95_07565.
- L-Methionine <=> L-Methionine S-oxide. L-Methionine + Thioredoxin disulfide + H2O <=> L-Methionine S-oxide + Thioredoxin (R02025, EC 1.8.4.14). Catalysed by L-methionine (R)-S-oxide reductase: KSS95_10240.
- Cob(I)yrinate a,c diamide <=> Adenosyl cobyrinate a,c diamide. Cob(I)yrinate a,c diamide + ATP <=> Adenosyl cobyrinate a,c diamide + Triphosphate (R05220, EC 2.5.1.17). Catalysed by cob(I)alamin adenosyltransferase: KSS95_07790; cob(I)alamin adenosyltransferase: cobO.
- 1-(5'-Phosphoribosyl)-5-amino-4-imidazolecarboxamide <=> 5-Amino-4-imidazolecarboxyamide. 1-(5'-Phosphoribosyl)-5-amino-4-imidazolecarboxamide + Diphosphate <=> 5-Amino-4-imidazolecarboxyamide + 5-Phospho-alpha-D-ribose 1-diphosphate (R04378, EC 2.4.2.7). Catalysed by adenine phosphoribosyltransferase: KSS95_11035.
- Hypoxanthine <=> Adenine. Adenine + H2O <=> Hypoxanthine + Ammonia (R01244, EC 3.5.4.2). Catalysed by adenine deaminase: KSS95_06135.
- IMP <=> Hypoxanthine. IMP + Diphosphate <=> Hypoxanthine + 5-Phospho-alpha-D-ribose 1-diphosphate (R01132, EC 2.4.2.8). Catalysed by hypoxanthine phosphoribosyltransferase: KSS95_23725.
- Dimethylallyl diphosphate <=> tRNA containing 6-isopentenyladenosine. Dimethylallyl diphosphate + tRNA adenine <=> Diphosphate + tRNA containing 6-isopentenyladenosine (R01122, EC 2.5.1.75). Catalysed by tRNA dimethylallyltransferase: miaA (KSS95_05545).
- 3-Methyl-2-oxobutanoic acid <=> L-Valine. L-Valine + Pyruvate <=> 3-Methyl-2-oxobutanoic acid + L-Alanine (R01215, EC 2.6.1.66). Catalysed by alanine-synthesizing transaminase: KSS95_10215.
- 3-Methyl-2-oxobutanoic acid <=> L-Valine. L-Valine + H2O + NAD+ <=> 3-Methyl-2-oxobutanoic acid + Ammonia + NADH + H+ (R01434, EC 1.4.1.9). Catalysed by leucine dehydrogenase: KSS95_07230.
- 3-Methyl-2-oxobutanoic acid <=> [Dihydrolipoyllysine-residue (2-methylpropanoyl)transferase] S-(2-methylpropanoyl)dihydrolipoyllysine. 3-Methyl-2-oxobutanoic acid + Enzyme N6-(lipoyl)lysine <=> [Dihydrolipoyllysine-residue (2-methylpropanoyl)transferase] S-(2-methylpropanoyl)dihydrolipoyllysine + CO2 (R01701, EC 1.2.4.4). Catalysed by 2-oxoisovalerate dehydrogenase E1 component subunit alpha: KSS95_20200; 2-oxoisovalerate dehydrogenase E1 component subunit beta: KSS95_20205.
- 2-Oxobutanoate <=> 2-(alpha-Hydroxypropyl)thiamine diphosphate. 2-Oxobutanoate + Thiamin diphosphate <=> 2-(alpha-Hydroxypropyl)thiamine diphosphate + CO2 (R10996, EC 1.2.4.4). Catalysed by 2-oxoisovalerate dehydrogenase E1 component subunit alpha: KSS95_20200; 2-oxoisovalerate dehydrogenase E1 component subunit beta: KSS95_20205.
- 2-(alpha-Hydroxypropyl)thiamine diphosphate <=> Enzyme N6-(S-propyldihydrolipoyl)lysine. 2-(alpha-Hydroxypropyl)thiamine diphosphate + Enzyme N6-(lipoyl)lysine <=> Enzyme N6-(S-propyldihydrolipoyl)lysine + Thiamin diphosphate (R10997, EC 1.2.4.4). Catalysed by 2-oxoisovalerate dehydrogenase E1 component subunit alpha: KSS95_20200; 2-oxoisovalerate dehydrogenase E1 component subunit beta: KSS95_20205.
- (S)-3-Methyl-2-oxopentanoic acid <=> L-Isoleucine. L-Isoleucine + NAD+ + H2O <=> (S)-3-Methyl-2-oxopentanoic acid + Ammonia + NADH + H+ (R02196, EC 1.4.1.9). Catalysed by leucine dehydrogenase: KSS95_07230.
- (S)-3-Methyl-2-oxopentanoic acid <=> [Dihydrolipoyllysine-residue (2-methylpropanoyl)transferase] S-(2-methylbutanoyl)dihydrolipoyllysine. (S)-3-Methyl-2-oxopentanoic acid + Enzyme N6-(lipoyl)lysine <=> [Dihydrolipoyllysine-residue (2-methylpropanoyl)transferase] S-(2-methylbutanoyl)dihydrolipoyllysine + CO2 (R04225, EC 1.2.4.4). Catalysed by 2-oxoisovalerate dehydrogenase E1 component subunit alpha: KSS95_20200; 2-oxoisovalerate dehydrogenase E1 component subunit beta: KSS95_20205.
- (S)-2-Methylbutanoyl-CoA <=> [Dihydrolipoyllysine-residue (2-methylpropanoyl)transferase] S-(2-methylbutanoyl)dihydrolipoyllysine. (S)-2-Methylbutanoyl-CoA + Enzyme N6-(dihydrolipoyl)lysine <=> CoA + [Dihydrolipoyllysine-residue (2-methylpropanoyl)transferase] S-(2-methylbutanoyl)dihydrolipoyllysine (R03174, EC 2.3.1.168). Catalysed by 2-oxoisovalerate dehydrogenase E2 component (dihydrolipoyl transacylase): KSS95_20210.
- D-Fructose 1-phosphate <=> Glycerone phosphate. D-Fructose 1-phosphate <=> Glycerone phosphate + D-Glyceraldehyde (R02568, EC 4.1.2.13). Catalysed by fructose-bisphosphate aldolase, class II: fba.
- D-Fructose 1-phosphate <=> D-Fructose 1,6-bisphosphate. ATP + D-Fructose 1-phosphate <=> ADP + D-Fructose 1,6-bisphosphate (R13203, EC 2.7.1.56). Catalysed by 1-phosphofructokinase: pfkB (KSS95_23510).
- D-Fructose <=> D-Fructose 1-phosphate. Protein N(pi)-phospho-L-histidine + D-Fructose <=> Protein histidine + D-Fructose 1-phosphate (R03232, EC 2.7.1.202). Catalysed by fructose PTS system EIIBC or EIIC component: KSS95_23505.
- beta-D-Glucose <=> beta-D-Glucose 6-phosphate. ATP + beta-D-Glucose <=> ADP + beta-D-Glucose 6-phosphate (R01600, EC 2.7.1.2). Catalysed by glucokinase: KSS95_22580.
- CTP <=> CMP. CTP + H2O <=> CMP + Diphosphate (R00515, EC 3.6.1.9, 3.6.1.-). Catalysed by nucleoside triphosphate diphosphatase: mazG; nucleoside triphosphate pyrophosphatase: KSS95_22920.
- CMP <=> Cytosine. CMP + H2O <=> Cytosine + D-Ribose 5-phosphate (R00510, EC 3.2.2.10). Catalysed by pyrimidine/purine-5'-nucleotide nucleosidase: ppnN.
- CMP <=> Cytidine. CMP + H2O <=> Cytidine + Orthophosphate (R00511, EC 3.1.3.5). Catalysed by 5'-nucleotidase: KSS95_17550; 5'/3'-nucleotidase: surE.
- Uracil <=> Cytosine. Cytosine + H2O <=> Uracil + Ammonia (R00974, EC 3.5.4.1). Catalysed by cytosine/creatinine deaminase: KSS95_13630.
- Cytidine <=> Cytosine. Cytidine + Orthophosphate <=> Cytosine + alpha-D-Ribose 1-phosphate (R02296, EC 2.4.2.2). Catalysed by purine/pyrimidine-nucleoside phosphorylase: KSS95_11120.
- CDP <=> CMP. ATP + CMP <=> ADP + CDP (R00512, EC 2.7.4.25). Catalysed by CMP/dCMP kinase: cmk (KSS95_09805).
- dCTP <=> dUTP. dCTP + H2O <=> dUTP + Ammonia (R02325, EC 3.5.4.13). Catalysed by dCTP deaminase: dcd (KSS95_08815).
- dUDP <=> dUMP. ATP + dUMP <=> ADP + dUDP (R02098, EC 2.7.4.9). Catalysed by dTMP kinase: tmk.
- L-Serine <=> Dehydroalanine. L-Serine <=> Dehydroalanine + H2O (R00590, EC 4.3.1.17). Catalysed by L-serine dehydratase: KSS95_01460, KSS95_14435, KSS95_22670; L-serine/L-threonine ammonia-lyase: KSS95_17730.
- L-Serine <=> 5,10-Methylenetetrahydromethanopterin. L-Serine + 5,6,7,8-Tetrahydromethanopterin <=> 5,10-Methylenetetrahydromethanopterin + Glycine + H2O (R09099, EC 2.1.2.1). Catalysed by glycine hydroxymethyltransferase: KSS95_01340, KSS95_24080.
- D-Glycerate <=> 2-Hydroxy-3-oxopropanoate. D-Glycerate + NAD+ <=> 2-Hydroxy-3-oxopropanoate + NADH + H+ (R01745, EC 1.1.1.60). Catalysed by 2-hydroxy-3-oxopropionate reductase: KSS95_19555.
- D-Glycerate <=> 2-Hydroxy-3-oxopropanoate. D-Glycerate + NADP+ <=> 2-Hydroxy-3-oxopropanoate + NADPH + H+ (R01747, EC 1.1.1.60). Catalysed by 2-hydroxy-3-oxopropionate reductase: KSS95_19555.
- Chitin <=> N-Acetyl-D-glucosamine. Chitin + H2O <=> N-Acetyl-D-glucosamine + Chitin (R01206, EC 3.2.1.14). Catalysed by chitinase: KSS95_16110.
- N-Acetyl-D-glucosamine <=> N-Acetyl-alpha-D-glucosamine 1-phosphate. N-Acetyl-D-glucosamine + ATP <=> N-Acetyl-alpha-D-glucosamine 1-phosphate + ADP (R08968, EC 2.7.1.162, 2.7.1.-). Catalysed by N-acetylmuramate 1-kinase: KSS95_00875.
- Chitin <=> Chitobiose. Chitin + H2O <=> Chitobiose + Chitin (R02334, EC 3.2.1.14). Catalysed by chitinase: KSS95_16110.
- Chitobiose <=> N-Acetyl-D-glucosamine. Chitobiose + H2O <=> 2 N-Acetyl-D-glucosamine (R00022, EC 3.2.1.52). Catalysed by beta-N-acetylhexosaminidase: nagZ (KSS95_11395).
- Uroporphyrinogen I <=> Coproporphyrinogen I. Uroporphyrinogen I <=> Coproporphyrinogen I + 4 CO2 (R04972, EC 4.1.1.37). Catalysed by uroporphyrinogen decarboxylase: hemE.
- Protoporphyrin <=> Magnesium protoporphyrin. ATP + Protoporphyrin + Magnesium cation + H2O <=> ADP + Orthophosphate + Magnesium protoporphyrin + 2 H+ (R03877, EC 6.6.1.1). Catalysed by magnesium chelatase subunit I: KSS95_16740.
- Heme <=> Heme O. Heme + H2O + trans,trans-Farnesyl diphosphate <=> Heme O + Diphosphate (R07411, EC 2.5.1.141). Catalysed by heme o synthase: cyoE (KSS95_02795), cyoE (KSS95_23400).
- Heme O <=> Heme A. Heme O + H2O + 2 Acceptor <=> Heme A + 2 Reduced acceptor (R07412, EC 1.17.99.9). Catalysed by heme a synthase: KSS95_02800.
- Hydroxyproline <=> L-1-Pyrroline-3-hydroxy-5-carboxylate. Hydroxyproline + NAD+ <=> L-1-Pyrroline-3-hydroxy-5-carboxylate + NADH + H+ (R03291, EC 1.5.1.2). Catalysed by pyrroline-5-carboxylate reductase: KSS95_04560.
- Hydroxyproline <=> L-1-Pyrroline-3-hydroxy-5-carboxylate. Hydroxyproline + NADP+ <=> L-1-Pyrroline-3-hydroxy-5-carboxylate + NADPH + H+ (R03293, EC 1.5.1.2). Catalysed by pyrroline-5-carboxylate reductase: KSS95_04560.
- alpha-D-Ribose 1-phosphate <=> D-Ribose 5-phosphate (R01057, EC 5.4.2.2). Catalysed by phosphoglucomutase: pgm; phosphomannomutase / phosphoglucomutase: KSS95_03645.
- UMP <=> UTP. UTP + H2O <=> UMP + Diphosphate (R00662, EC 3.6.1.9, 3.6.1.-). Catalysed by nucleoside triphosphate diphosphatase: mazG; nucleoside triphosphate pyrophosphatase: KSS95_22920; UTP pyrophosphatase: KSS95_05235.
- UMP <=> Uridine. UMP + H2O <=> Uridine + Orthophosphate (R00963, EC 3.1.3.5). Catalysed by 5'-nucleotidase: KSS95_17550; 5'/3'-nucleotidase: surE.
- UMP <=> Uracil. UMP + Diphosphate <=> Uracil + 5-Phospho-alpha-D-ribose 1-diphosphate (R00966, EC 2.4.2.9). Catalysed by uracil phosphoribosyltransferase: upp (KSS95_23730); pyrimidine operon attenuation protein / uracil phosphoribosyltransferase: pyrR (KSS95_05040).
- UMP <=> Uracil. UMP + H2O <=> Uracil + D-Ribose 5-phosphate (R12955, EC 3.2.2.10). Catalysed by pyrimidine/purine-5'-nucleotide nucleosidase: ppnN.
- Riboflavin <=> FMN. FMN + H2O <=> Riboflavin + Orthophosphate (R00548, EC 3.1.3.102). Catalysed by FMN hydrolase / 5-amino-6-(5-phospho-D-ribitylamino)uracil phosphatase: KSS95_02415.
- Thiamin diphosphate <=> Thiamin monophosphate. Thiamin diphosphate + H2O <=> Thiamin monophosphate + Orthophosphate (R00615, EC 3.6.1.-). Catalysed by ribosome biogenesis GTPase / thiamine phosphate phosphatase: rsgA.
- Thiamin diphosphate <=> Thiamin triphosphate. Thiamin diphosphate + ADP <=> Thiamin triphosphate + AMP (R11319, EC 2.7.4.3). Catalysed by adenylate kinase: adk.
- Inositol 1-phosphate <=> myo-Inositol. Inositol 1-phosphate + H2O <=> myo-Inositol + Orthophosphate (R01185, EC 3.1.3.25). Catalysed by myo-inositol-1(or 4)-monophosphatase: KSS95_23260.
- Triacylated phosphatidyl-myo-inositol dimannoside <=> Triacylated phosphatidyl-myo-inositol trimannoside. GDP-D-mannose + Triacylated phosphatidyl-myo-inositol dimannoside <=> GDP + Triacylated phosphatidyl-myo-inositol trimannoside (R11994, EC 2.4.1.-). Catalysed by alpha-1,6-mannosyltransferase: KSS95_08075.
- Menaquinone <=> Menaquinol. Menaquinone + H+ + NADH <=> Menaquinol + NAD+ (R02964, EC 1.6.5.2). Catalysed by NAD(P)H dehydrogenase (quinone): KSS95_17670; NAD(P)H dehydrogenase (quinone): wrbA (KSS95_09215).
- 4-Hydroxybenzoate <=> 3,4-Dihydroxybenzoate. 4-Hydroxybenzoate + Oxygen + NADPH + H+ <=> 3,4-Dihydroxybenzoate + NADP+ + H2O (R01298, EC 1.14.13.2). Catalysed by p-hydroxybenzoate 3-monooxygenase: pobA (KSS95_17330).
- 2-Polyprenyl-6-methoxyphenol <=> 2-Polyprenyl-6-methoxy-1,4-benzoquinone. 2-Polyprenyl-6-methoxyphenol + Oxygen <=> 2-Polyprenyl-6-methoxy-1,4-benzoquinone + H2O (R08773, EC 1.14.13.-). Catalysed by 2-octaprenyl-6-methoxyphenol hydroxylase: ubiH.
- 2-Polyprenyl-6-methoxy-1,4-benzoquinone <=> 2-Polyprenyl-3-methyl-6-methoxy-1,4-benzoquinone. 2-Polyprenyl-6-methoxy-1,4-benzoquinone + S-Adenosyl-L-methionine <=> 2-Polyprenyl-3-methyl-6-methoxy-1,4-benzoquinone + S-Adenosyl-L-homocysteine (R08774). Catalysed by demethylmenaquinone methyltransferase / 2-methoxy-6-polyprenyl-1,4-benzoquinol methylase: ubiE.
- 2-Polyprenyl-3-methyl-6-methoxy-1,4-benzoquinone <=> 2-Polyprenyl-3-methyl-5-hydroxy-6-methoxy-1,4-benzoquinone. 2-Polyprenyl-3-methyl-6-methoxy-1,4-benzoquinone + Reduced acceptor + Oxygen <=> 2-Polyprenyl-3-methyl-5-hydroxy-6-methoxy-1,4-benzoquinone + Acceptor + H2O (R08775, EC 1.14.13.-). Catalysed by 3-demethoxyubiquinol 3-hydroxylase: coq7.
- Links Ubiquinol and Ubiquinone. 2 Ubiquinol + Oxygen + 4 H+ <=> 2 Ubiquinone + 2 H2O + 4 H+ (R11325, EC 7.1.1.7). Catalysed by cytochrome bd ubiquinol oxidase subunit I: KSS95_06395, KSS95_15365; cytochrome bd ubiquinol oxidase subunit II: cydB (KSS95_06400), cydB (KSS95_15360).
- Links Ubiquinol and Ubiquinone. 2 Ubiquinol + Oxygen + 8 H+ <=> 2 Ubiquinone + 2 H2O + 8 H+ (R11335, EC 7.1.1.3). Catalysed by cytochrome o ubiquinol oxidase subunit II: cyoA (KSS95_23420); cytochrome o ubiquinol oxidase subunit I: cyoB (KSS95_23415).
- Carboxynorspermidine <=> Norspermidine. Carboxynorspermidine <=> Norspermidine + CO2 (R09082, EC 4.1.1.96). Catalysed by carboxynorspermidine decarboxylase: KSS95_17745.
- meso-2,6-Diaminoheptanedioate <=> UDP-N-acetylmuramoyl-L-alanyl-gamma-D-glutamyl-meso-2,6-diaminopimelate. ATP + UDP-N-acetylmuramoyl-L-alanyl-D-glutamate + meso-2,6-Diaminoheptanedioate <=> ADP + Orthophosphate + UDP-N-acetylmuramoyl-L-alanyl-gamma-D-glutamyl-meso-2,6-diaminopimelate (R02788, EC 6.3.2.13). Catalysed by UDP-N-acetylmuramoyl-L-alanyl-D-glutamate--2,6-diaminopimelate ligase: KSS95_07695.

This pathway is Metabolic pathways - Pseudomonas muyukensis.
KEGG pathway pmuy01100
